267212.13 (emmamglass/ProbioticsAndWomensHealth): Selenocompound metabolism
Organism: Neisseria bacilliformis
7 reactions and 18 genes.
The model file names no subsystems; reactions are grouped by the subsystem or pathway that their identifiers have in BiGG, VMH, KEGG or MetaCyc, so a group may be only a fragment of its pathway.
Identifiers like sen:SACE_1473 are KEGG genes, often of other species, which seem to stand in for this genome's matching genes.

1. ATP:selenate adenylyltransferase (rxn23129_c), EC 2.7.7.4
   Selenate + ATP <=> Adenylylselenate + PPi  (cytosol)
   Genes: sen:SACE_1473 or gao:A2G06_08380 or nel:NELON_09580 or sno:Snov_3279 or brk:CWS35_01960 or met:M446_5479 or sgd:ELQ87_09980 or naq:D0T90_07910 or rpe:RPE_1761

2. Hydrogen selenide:NADP+ oxidoreductase (rxn32752_c), EC 1.8.1.-, 1.8.1.9
   Selenite + 3 NADPH + 4 H+ <=> 3 H2O + 3 NADP + Selenide  (cytosol)
   Genes: hjt:DVR14_15190 or psim:KR76_26690 or hdl:HALDL1_09755 or nel:NELON_05555

3. Selenide,Water Dikinase (rxn27531_c), EC 2.7.9.3
   Selenide + H2O + ATP <=> Selenophosphate + Phosphate + AMP + H+  (cytosol)
   Genes: enm:EBS_1368

4. methaneselenol:NADP+ oxidoreductase (rxn16213_c), EC 1.8.1.9
   Methylselenic acid + 2 NADPH + 3 H+ <=> 2 H2O + 2 NADP + Methaneselenol  (cytosol)
   Genes: hjt:DVR14_15190 or psim:KR76_26690 or hdl:HALDL1_09755 or nel:NELON_05555

5. Selenomethionine methanethiol-lyase (deaminating) (rxn03263_c), EC 4.4.1.1, 4.4.1.11
   Selenomethionine + H2O <=> Methaneselenol + NH3 + 2-Oxobutyrate  (cytosol)
   Genes: cbi:CLJ_B0032

6. Selenocystathionine L-homocysteine-lyase (deaminating) (rxn03379_c), EC 4.4.1.8
   Selenocystathionine + H2O <=> NH3 + Pyruvate + Selenohomocysteine  (cytosol)
   Genes: nmq:NMBM04240196_1363

7. 5-methyltetrahydropteroyltri-L-glutamate:L-selenohomocysteine Se-methyltransferase (rxn16206_c), EC 2.1.1.13, 2.1.1.14
   5-Methyltetrahydropteroyltri-L-glutamate + Selenohomocysteine <=> Tetrahydropteroyltri-L-glutamate + Selenomethionine  (cytosol)
   Genes: daa:AKL17_2636 or nek:CGZ77_01980